EMBL GEMs Actinomyces hongkongensis HKU8: Alternate Carbon Metabolism
Organism: Actinomyces hongkongensis HKU8
69 reactions and 47 genes.
The model file names no subsystems; reactions are grouped by the subsystem or pathway that their identifiers have in BiGG, VMH, KEGG or MetaCyc, so a group may be only a fragment of its pathway.

1. S-Propane-1,2-diol facilitated transport
   (S)-Propane-1,2-diol [extracellular space] ⇌ (S)-Propane-1,2-diol [cytosol]

2. Arabinose-5-phosphate isomerase, EC 5.3.1.13
   D-Ribulose 5-phosphate ⇌ D-Arabinose 5-phosphate  (cytosol)

3. Alpha-amylase
   1,4-alpha-D-glucan → Maltohexaose  (cytosol)
   Genes: WP_083808175.1

4. Maltodextrin glucosidase (maltohexaose), EC 3.2.1.20
   H2O + Maltohexaose → D-Glucose + Maltopentaose  (cytosol)
   Genes: WP_009744317.1

5. Xylose isomerase, EC 5.3.1.5
   D-Glucose ⇌ D-Fructose  (cytosol)
   Genes: WP_009744005.1 or WP_034255332.1

6. Hexokinase (D-fructose:ATP), EC 2.7.1.4
   ATP + D-Fructose → ADP + D-Fructose 6-phosphate + H+  (cytosol)
   Genes: WP_009400102.1 or WP_009743399.1

7. D-fructose 6-phosphate phosphatase
   D-Fructose 6-phosphate + H2O → D-Fructose + Phosphate  (cytosol)
   Genes: WP_009743933.1 or WP_009744132.1

8. Mannitol-1-phosphate 5-dehydrogenase, EC 1.1.1.17
   D-Mannitol 1-phosphate + NAD+ ⇌ D-Fructose 6-phosphate + H+ + NADH  (cytosol)
   Genes: WP_009743998.1

9. Sorbitol-6-phosphate dehydrogenase, EC 1.1.1.140
   NAD+ + D-Sorbitol 6-phosphate ⇌ D-Fructose 6-phosphate + H+ + NADH  (cytosol)
   Genes: WP_009744506.1

10. Maltodextrin glucosidase (maltopentaose), EC 3.2.1.74
   H2O + Maltopentaose → D-Glucose + Maltotetraose  (cytosol)
   Genes: WP_009744317.1

11. Maltodextrin glucosidase (maltotetraose)
   H2O + Maltotetraose → D-Glucose + Maltotriose  (cytosol)
   Genes: WP_009743211.1 or WP_009744317.1

12. Maltodextrin glucosidase (maltotriose), EC 3.2.1.20
   H2O + Maltotriose → D-Glucose + Maltose  (cytosol)
   Genes: WP_009743211.1 or WP_009744317.1

13. Maltodextrin phosphorylase (maltoheptaose), EC 2.4.1.1
   Maltoheptaose + Phosphate ⇌ D-Glucose 1-phosphate + Maltohexaose  (cytosol)

14. Phosphoglucomutase, EC 5.4.2.5
   D-Glucose 1-phosphate ⇌ D-Glucose 6-phosphate  (cytosol)
   Genes: WP_009743558.1 or WP_009743859.1

15. Alpha,alpha-trehalose-phosphate synthase (UDP-forming), EC 2.4.1.15
   D-Glucose 6-phosphate + UDPglucose → H+ + Alpha,alpha'-Trehalose 6-phosphate + UDP  (cytosol)

16. Trehalose-6-phosphate hydrolase, EC 3.2.1.93
   H2O + Alpha,alpha'-Trehalose 6-phosphate → D-Glucose 6-phosphate + D-Glucose  (cytosol)
   Genes: WP_009400068.1 or WP_009743268.1 or WP_009744317.1

17. N-Acetylneuraminate lyase, EC 4.1.3.3
   N-Acetylneuraminate → N-Acetyl-D-mannosamine + Pyruvate  (cytosol)

18. N-acetyl-D-mannosamine kinase, EC 2.7.1.60
   N-Acetyl-D-mannosamine + ATP → N-Acetyl-D-mannosamine 6-phosphate + ADP + H+  (cytosol)
   Genes: WP_009744007.1

19. N-acetylmannosamine 6-phosphate epimerase, EC 5.1.3.9
   N-Acetyl-D-mannosamine 6-phosphate ⇌ N-Acetyl-D-glucosamine 6-phosphate  (cytosol)
   Genes: WP_009744458.1

20. Adenosine hydrolase, EC 3.2.2.8
   Adenosine + H2O → Adenine + D-Ribose  (cytosol)
   Genes: WP_009744013.1

21. Ribokinase, EC 2.7.1.15
   ATP + D-Ribose → ADP + H+ + Alpha-D-Ribose 5-phosphate  (cytosol)
   Genes: WP_009744400.1

22. Ribose 5-phosphate phosphatase
   H2O + Alpha-D-Ribose 5-phosphate → Phosphate + D-Ribose  (cytosol)
   Genes: WP_009743933.1 or WP_009744132.1

23. Alcohol dehydrogenase (glycerol), EC 1.1.1.72
   D-Glyceraldehyde + H+ + NADH ⇌ Glycerol + NAD+  (cytosol)
   Genes: WP_009743741.1

24. Glycerol kinase, EC 2.7.1.30
   ATP + Glycerol → ADP + Glycerol 3-phosphate + H+  (cytosol)
   Genes: WP_009743621.1

25. Glycerol-3-phosphate dehydrogenase (NADP), EC 1.1.1.94
   Glycerol 3-phosphate + NADP+ ⇌ Dihydroxyacetone phosphate + H+ + NADPH  (cytosol)
   Genes: WP_034255176.1

26. L-fuculose 1-phosphate aldolase, EC 4.1.2.17
   L-Fuculose 1-phosphate ⇌ Dihydroxyacetone phosphate + L-Lactaldehyde  (cytosol)

27. Rhamnulose-1-phosphate aldolase, EC 4.1.2.19
   L-Rhamnulose 1-phosphate ⇌ Dihydroxyacetone phosphate + L-Lactaldehyde  (cytosol)

28. Tagatose-bisphosphate aldolase, EC 4.1.2.40
   D-Tagatose 1,6-biphosphate ⇌ Dihydroxyacetone phosphate + Glyceraldehyde 3-phosphate  (cytosol)

29. Lactaldehyde dehydrogenase, EC 1.2.1.22
   H2O + L-Lactaldehyde + NAD+ → 2 H+ + L-Lactate + NADH  (cytosol)

30. Glycerol-3-phosphatase, EC 3.1.3.21
   Glycerol 3-phosphate + H2O → Glycerol + Phosphate  (cytosol)
   Genes: WP_009743933.1 or WP_009744132.1

31. L-fucose isomerase, EC 5.3.1.3
   D Arabinose ⇌ D-Ribulose  (cytosol)
   Genes: WP_009744495.1

32. L-arabinose isomerase, EC 5.3.1.4
   L-Arabinose ⇌ L-Ribulose  (cytosol)

33. L-ribulokinase (L-ribulose), EC 2.7.1.16
   ATP + L-Ribulose → ADP + H+ + L-Ribulose 5-phosphate  (cytosol)
   Genes: WP_009743442.1 or WP_009743444.1 or WP_009743930.1

34. L-ribulose-phosphate 4-epimerase, EC 5.1.3.4
   L-Ribulose 5-phosphate ⇌ D-Xylulose 5-phosphate  (cytosol)

35. 3,5-cyclic-nucleotide phosphodiesterase
   H2O + Cyclic diguanosine monophosphate → H+ + 5-Phosphoguanylyl(3->5)guanosine  (cytosol)
   Genes: WP_009399973.1 or WP_009743678.1 or WP_009744105.1

36. Cytidine hydrolase, EC 3.2.2.8
   Cytidine + H2O → Cytosine + D-Ribose  (cytosol)
   Genes: WP_009744013.1 or WP_009744401.1

37. L-fucose isomerase, EC 5.3.1.3
   L-Fucose ⇌ L-fuculose  (cytosol)
   Genes: WP_009744495.1

38. L-fuculokinase, EC 2.7.1.51
   ATP + L-fuculose → ADP + L-Fuculose 1-phosphate + H+  (cytosol)

39. Glucosamine-6-phosphate deaminase, EC 3.5.99.6
   D-Glucosamine 6-phosphate + H2O → D-Fructose 6-phosphate + Ammonium  (cytosol)
   Genes: WP_034255410.1

40. A-galactosidase (melibiose), EC 3.2.1.22
   H2O + Melibiose → D-Galactose + D-Glucose  (cytosol)
   Genes: WP_009744434.1

41. Galactokinase, EC 2.7.1.6
   ATP + D-Galactose ⇌ ADP + Alpha-D-Galactose 1-phosphate + H+  (cytosol)

42. Galactitol-1-phosphate dehydrogenase, EC 1.1.1.251, 1.1.1.
   Galactitol 1-phosphate + NAD+ ⇌ H+ + NADH + D-Tagatose 6-phosphate  (cytosol)
   Genes: WP_069774608.1

43. Phosphofructokinase, EC 2.7.1.56
   ATP + D-Tagatose 6-phosphate → ADP + H+ + D-Tagatose 1,6-biphosphate  (cytosol)
   Genes: WP_009743479.1

44. Glucuronate isomerase (D-glucuronate), EC 5.3.1.12
   D-Glucuronate ⇌ D-Fructuronate  (cytosol)

45. Mannonate oxidoreductase, EC 1.1.1.57
   D-Mannonate + NAD+ ⇌ D-Fructuronate + H+ + NADH  (cytosol)
   Genes: WP_009743265.1

46. Glucuronate 1-phosphate phosphatase (periplasm)
   D-Glucuronate 1-phosphate + H2O → D-Glucuronate + Phosphate  (periplasm)

47. B-galactosidase, EC 3.2.1.23
   H2O + Lactose → D-Galactose + D-Glucose  (cytosol)
   Genes: WP_009743187.1

48. Maltodextrin glucosidase (maltoheptaose), EC 3.2.1.20
   H2O + Maltoheptaose → D-Glucose + Maltohexaose  (cytosol)
   Genes: WP_009744317.1

49. Methylmalonyl-CoA mutase, EC 5.4.99.2
   Succinyl-CoA → (R)-Methylmalonyl-CoA  (cytosol)
   Genes: WP_009743556.1

50. Methylmalonyl-CoA epimerase, EC 5.1.99.1
   (R)-Methylmalonyl-CoA ⇌ (S)-Methylmalonyl-CoA  (cytosol)

51. Methylmalonyl-CoA decarboxylase, EC 4.1.1.9
   H+ + (S)-Methylmalonyl-CoA → CO2 + Propanoyl-CoA  (cytosol)

52. Pyruvate synthase
   2-Oxobutanoate + CoA + Ferredoxin (oxidized form 4:2) ⇌ CO2 + H+ + Propanoyl-CoA + Ferredoxin (reduced form 4:2)  (cytosol)

53. 3-methyl-2-oxobutanoate dehydrogenase (ferredoxin)
   3-Methyl-2-oxobutanoate + CoA + Ferredoxin (oxidized form 4:2) ⇌ CO2 + H+ + Isobutyryl-CoA + Ferredoxin (reduced form 4:2)  (cytosol)

54. Phosphate acetyltransferase, EC 2.3.1.8
   Phosphate + Propanoyl-CoA → CoA + Propanoyl phosphate  (cytosol)
   Genes: WP_009743481.1

55. Propionate kinase, EC 2.7.2.15
   ADP + Propanoyl phosphate ⇌ ATP + Propionate (n-C3:0)  (cytosol)
   Genes: WP_009743482.1

56. D-mannonate hydrolyase, EC 4.2.1.8
   D-Mannonate → 2-Dehydro-3-deoxy-D-gluconate + H2O  (cytosol)

57. Phosphoglycolate phosphatase, EC 3.1.3.18
   2-Phosphoglycolate + H2O → Glycolate + Phosphate  (cytosol)
   Genes: WP_083808198.1

58. Phosphomannomutase, EC 5.4.2.8
   D-Mannose 1-phosphate ⇌ D-Mannose 6-phosphate  (cytosol)
   Genes: WP_009743558.1

59. Mannose 6-phosphate phosphatase
   H2O + D-Mannose 6-phosphate → D-Mannose + Phosphate  (cytosol)
   Genes: WP_009399625.1 or WP_009743933.1 or WP_009744132.1

60. Hexokinase (D-mannose:ATP), EC 2.7.1.7
   ATP + D-Mannose → ADP + H+ + D-Mannose 6-phosphate  (cytosol)

61. Phosphopentomutase 2 (deoxyribose), EC 5.4.2.7
   2-Deoxy-D-ribose 1-phosphate ⇌ 2-Deoxy-D-ribose 5-phosphate  (cytosol)

62. Deoxyribose-phosphate aldolase, EC 4.1.2.4
   2-Deoxy-D-ribose 5-phosphate → Acetaldehyde + Glyceraldehyde 3-phosphate  (cytosol)
   Genes: WP_009743499.1

63. L-rhamnose isomerase, EC 5.3.1.14
   L-Rhamnose ⇌ L-Rhamnulose  (cytosol)
   Genes: WP_009743353.1

64. Rhamnulokinase, EC 2.7.1.5
   ATP + L-Rhamnulose → ADP + H+ + L-Rhamnulose 1-phosphate  (cytosol)
   Genes: WP_009744496.1 or WP_069774623.1

65. Sucrose hydrolyzing enzyme, EC 3.2.1.48
   H2O + Sucrose → D-Fructose + D-Glucose  (cytosol)
   Genes: WP_009744317.1

66. UDPglucose 4-epimerase, EC 5.1.3.2
   UDPglucose ⇌ UDPgalactose  (cytosol)
   Genes: WP_009743329.1

67. Uridine hydrolase, EC 3.2.2.3
   H2O + Uridine → D-Ribose + Uracil  (cytosol)
   Genes: WP_009744013.1 or WP_009744401.1

68. Xylose isomerase, EC 5.3.1.5
   D-Xylose ⇌ D-Xylulose  (cytosol)
   Genes: WP_009744005.1 or WP_034255332.1

69. Xylulokinase, EC 2.7.1.17
   ATP + D-Xylulose → ADP + H+ + D-Xylulose 5-phosphate  (cytosol)
   Genes: WP_009744004.1

Genes: WP_083808175.1, WP_009744013.1, WP_009743741.1, WP_009744458.1, WP_009744007.1, WP_009744495.1, WP_009399973.1, WP_009743678.1, WP_009744105.1, WP_009744401.1, WP_009743499.1, WP_009743933.1, WP_009744132.1, WP_034255176.1, WP_034255410.1, WP_009744434.1, WP_069774608.1, WP_009743621.1, WP_009400102.1, WP_009743399.1, WP_009743187.1, WP_009743998.1, WP_009743265.1, WP_009743211.1, WP_009744317.1, WP_009743556.1, WP_009399625.1, WP_009743479.1, WP_083808198.1, WP_009743558.1, WP_009743859.1, WP_009743482.1, WP_009743481.1, WP_009744400.1, WP_009743442.1, WP_009743444.1, WP_009743930.1, WP_009743353.1, WP_009744496.1, WP_069774623.1, WP_009744506.1, WP_009400068.1, WP_009743268.1, WP_009743329.1, WP_009744005.1, WP_034255332.1, WP_009744004.1